Fatty acid biosynthesis in Gardnerella vaginalis
Subsystem of 2702.434 (emmamglass/bacterialvaginosis_interactions), a genome-scale metabolic model of Gardnerella vaginalis. It holds 33 reactions and 5 genes.
The model file names no subsystems; reactions are grouped by the subsystem or pathway that their identifiers have in BiGG, VMH, KEGG or MetaCyc, so a group may be only a fragment of its pathway.
The model names genes by KEGG entries, such as gvg:HMPREF0421_20805. These are probably homologs, not this organism's own genes.

1. Acyl-Coenzyme A Ligase, EC 6.2.1.3
   Palmitate + ATP + CoA => Palmitoyl-CoA + PPi + AMP + H+  (cytosol)
   Genes: gvg:HMPREF0421_20805 or gvh:HMPREF9231_0834 or gvh:HMPREF9231_0620

2. 3-Oxo-Dodecanoyl-[Acyl-Carrier Protein] Reductase, EC 1.1.1.100, 2.3.1.85, 2.3.1.86
   D-3-Hydroxydodecanoyl-[acp] + NADP <=> 3-oxododecanoyl-acp + NADPH  (cytosol)
   Genes: gvh:HMPREF9231_0305

3. 3-oxo-dodecanoyl-[acyl-carrier protein] synthase, EC 2.3.1.179, 2.3.1.180, 2.3.1.41
   Decanoyl-ACP + Malonyl-acyl-carrierprotein- <=> CO2 + 3-oxododecanoyl-acp + ACP  (cytosol)
   Genes: gvh:HMPREF9231_0305

4. 3-oxoacyl-[acyl-carrier-protein] synthase, EC 2.3.1.179, 2.3.1.180, 2.3.1.41
   Myristoyl-ACP + Malonyl-acyl-carrierprotein- <=> 3-oxohexadecanoyl-acp + CO2 + ACP  (cytosol)
   Genes: gvh:HMPREF9231_0305

5. (3R)-3-Hydroxypalmitoyl-[acyl-carrier-protein]:NADP+ oxidoreductase, EC 1.1.1.100, 2.3.1.85, 2.3.1.86
   R-3-hydroxypalmitoyl-acyl-carrierprotein- + NADP + 2 H+ <=> NADPH + 3-oxohexadecanoyl-acp  (cytosol)
   Genes: gvh:HMPREF9231_0305

6. Acetoacetyl-[Acyl-Carrier Protein] Synthase, EC 2.3.1.179, 2.3.1.180, 2.3.1.41
   Acetyl-ACP + Malonyl-acyl-carrierprotein- <=> Acetoacetyl-ACP + CO2 + ACP  (cytosol)
   Genes: gvh:HMPREF9231_0305

7. (3R)-3-Hydroxybutanoyl-[acyl-carrier protein]:NADP+ oxidoreductase, EC 1.1.1.100, 2.3.1.85, 2.3.1.86
   (R)-3-Hydroxybutanoyl-[acyl-carrier protein] + NADP <=> NADPH + Acetoacetyl-ACP  (cytosol)
   Genes: gvh:HMPREF9231_0305

8. 3-Oxoacyl-[Acyl-Carrier-Protein] Synthase Homolog, EC 2.3.1.-, 2.3.1.179, 2.3.1.41
   hexadecanoyl-acp + H+ + Malonyl-acyl-carrierprotein- <=> 3-Oxostearoyl-[acp] + CO2 + ACP  (cytosol)
   Genes: gvh:HMPREF9231_0305

9. Beta-Ketoacyl-Acp Synthetase, EC 2.3.1.179, 2.3.1.180, 2.3.1.41
   Dodecanoyl-ACP + Malonyl-acyl-carrierprotein- <=> CO2 + 3-oxotetradecanoyl-acp + ACP  (cytosol)
   Genes: gvh:HMPREF9231_0305

10. 3-Oxo-Meristoyl-[Acyl-Carrier Protein] Reductase, EC 1.1.1.100, 2.3.1.85, 2.3.1.86
   HMA + NADP <=> 3-oxotetradecanoyl-acp + NADPH  (cytosol)
   Genes: gvh:HMPREF9231_0305

11. FabD, EC 2.3.1.39, 2.3.1.85, 2.3.1.86
   Malonyl-CoA + H+ + ACP <=> CoA + Malonyl-acyl-carrierprotein-  (cytosol)
   Genes: gvh:HMPREF9231_0305

12. 3-oxo-decanoyl-[acyl-carrier protein] synthase, EC 2.3.1.179, 2.3.1.180, 2.3.1.41
   Octanoyl-ACP + Malonyl-acyl-carrierprotein- <=> 3-oxodecanoyl-acp + CO2 + ACP  (cytosol)
   Genes: gvh:HMPREF9231_0305

13. (3R)-3-Hydroxydecanoyl-[acyl-carrier-protein]:NADP+ oxidoreductase, EC 1.1.1.100, 2.3.1.85, 2.3.1.86
   (R)-3-Hydroxydecanoyl-[acyl-carrier protein] + NADP <=> NADPH + H+ + 3-oxodecanoyl-acp  (cytosol)
   Genes: gvh:HMPREF9231_0305

14. 3-oxoacyl-[acyl-carrier-protein] synthase III, beta-ketoacyl-ACP synthase III / 3-ketoacyl-acyl carrier protein synthase III (KAS III), EC 2.3.1.179, 2.3.1.180, 2.3.1.38
   Acetyl-CoA + ACP <=> CoA + Acetyl-ACP  (cytosol)
   Genes: gvh:HMPREF9231_0305

15. 3-oxo-hexanoyl-[acyl-carrier protein] synthase, EC 2.3.1.179, 2.3.1.180, 2.3.1.41
   Butyryl-ACP + Malonyl-acyl-carrierprotein- <=> 3-Oxohexanoyl-[acp] + CO2 + ACP  (cytosol)
   Genes: gvh:HMPREF9231_0305

16. 3-Hydroxyhexanoyl-[Acyl-Carrier Protein] Reductase, EC 1.1.1.100, 2.3.1.85, 2.3.1.86
   NADP + D-3-Hydroxyhexanoyl-[acp] <=> NADPH + 3-Oxohexanoyl-[acp]  (cytosol)
   Genes: gvh:HMPREF9231_0305

17. 3-oxo-octanoyl-[acyl-carrier protein] synthase, EC 2.3.1.179, 2.3.1.180, 2.3.1.41
   H+ + Hexanoyl-ACP + Malonyl-acyl-carrierprotein- <=> CO2 + 3-oxooctanoyl-acp + ACP  (cytosol)
   Genes: gvh:HMPREF9231_0305

18. (3R)-3-Hydroxyoctanoyl-[acyl-carrier-protein]:NADP+ oxidoreductase, EC 1.1.1.100, 2.3.1.85, 2.3.1.86
   (R)-3-Hydroxyoctanoyl-[acyl-carrier protein] + NADP <=> 3-oxooctanoyl-acp + NADPH + H+  (cytosol)
   Genes: gvh:HMPREF9231_0305

19. Trans Dodec-2-Enoyl-[Acp] Reductase, EC 1.3.1.9, 2.3.1.86
   Dodecanoyl-ACP + NAD <=> (2E)-Dodecenoyl-[acp] + NADH + 2 H+  (cytosol)
   Genes: gvh:HMPREF9231_0305

20. Fatty-Acid Synthase, EC 2.3.1.85, 2.3.1.86, 4.2.1.58
   D-3-Hydroxydodecanoyl-[acp] <=> H2O + (2E)-Dodecenoyl-[acp]  (cytosol)
   Genes: gvh:HMPREF9231_0305

21. 2enoyl-acp reductase (c10:0), EC 1.3.1.9, 2.3.1.86
   Decanoyl-ACP + NAD <=> (2E)-Decenoyl-[acp] + NADH + 2 H+  (cytosol)
   Genes: gvh:HMPREF9231_0305

22. Fatty-Acid Synthase, EC 2.3.1.85, 2.3.1.86, 4.2.1.58
   (R)-3-Hydroxydecanoyl-[acyl-carrier protein] <=> H2O + H+ + (2E)-Decenoyl-[acp]  (cytosol)
   Genes: gvh:HMPREF9231_0305

23. Fatty-Acid Synthase, EC 2.3.1.85, 2.3.1.86, 4.2.1.58
   (R)-3-Hydroxyoctanoyl-[acyl-carrier protein] <=> (2E)-Octenoyl-[acp] + H2O  (cytosol)
   Genes: gvh:HMPREF9231_0305

24. Trans Oct-2-Enoyl-[Acp] Reductase, EC 1.3.1.9, 2.3.1.86
   Octanoyl-ACP + NAD <=> NADH + H+ + (2E)-Octenoyl-[acp]  (cytosol)
   Genes: gvh:HMPREF9231_0305

25. Fatty-Acid Synthase, EC 2.3.1.85, 2.3.1.86, 4.2.1.59
   HMA <=> (2E)-Tetradecenoyl-[acp] + H2O  (cytosol)
   Genes: gvh:HMPREF9231_0305

26. C-acyltransferase(decarboxylating, oxoacyl- and enoyl-reducing), EC 1.3.1.9, 2.3.1.86
   NAD + Myristoyl-ACP <=> NADH + 2 H+ + (2E)-Tetradecenoyl-[acp]  (cytosol)
   Genes: gvh:HMPREF9231_0305

27. 2enoyl-acp reductase (c16:0), EC 1.3.1.9, 2.3.1.86
   NAD + hexadecanoyl-acp <=> (2E)-Hexadecenoyl-[acp] + NADH + H+  (cytosol)
   Genes: gvh:HMPREF9231_0305

28. Fatty-Acid Synthase, EC 2.3.1.85, 2.3.1.86, 4.2.1.61
   2 H+ + R-3-hydroxypalmitoyl-acyl-carrierprotein- <=> H2O + (2E)-Hexadecenoyl-[acp]  (cytosol)
   Genes: gvh:HMPREF9231_0305

29. Trans Hex-2-Enoyl-[Acp]-Reductase, EC 1.3.1.9, 2.3.1.86
   Hexanoyl-ACP + NAD <=> (2E)-Hexenoyl-[acp] + NADH + H+  (cytosol)
   Genes: gvh:HMPREF9231_0305

30. Fatty-Acid Synthase, EC 2.3.1.85, 2.3.1.86, 4.2.1.58
   D-3-Hydroxyhexanoyl-[acp] <=> H2O + (2E)-Hexenoyl-[acp]  (cytosol)
   Genes: gvh:HMPREF9231_0305

31. 2enoyl-acp reductase (c4:0), EC 1.3.1.9, 2.3.1.86
   Butyryl-ACP + NAD <=> But-2-enoyl-[acyl-carrier protein] + NADH + 2 H+  (cytosol)
   Genes: gvh:HMPREF9231_0305

32. Crotonoyl-[Acyl-Carrier-Protein] Hydratase, EC 4.2.1.58
   (R)-3-Hydroxybutanoyl-[acyl-carrier protein] <=> H2O + But-2-enoyl-[acyl-carrier protein]  (cytosol)
   Genes: gvh:HMPREF9231_0305

33. ACCOACr, EC 6.4.1.2
   ATP + Acetyl-CoA + H2CO3 => ADP + Phosphate + H+ + Malonyl-CoA  (cytosol)
   Genes: gvg:HMPREF0421_21230